# Biosynthesis of nucleotide sugars - Oceanobacillus jeddahense
KEGG pathway ojd01250
Organism: Oceanobacillus jeddahense (Prokaryotes > Bacteria > Bacilli > Oceanobacillus)
Projected from a reference pathway through KEGG orthologs, so not all of it need apply to this organism.
Only part of this genome's gene assignments is listed here.
Class: Pathway map

## UDP-MurNAc biosynthesis, Fru-6P => UDP-MurNAc (module M00995, complete in this genome)
1. D-Fructose 6-phosphate => D-Glucosamine 6-phosphate. L-Glutamine + D-Fructose 6-phosphate <=> L-Glutamate + D-Glucosamine 6-phosphate (R00768, EC 2.6.1.16). Catalysed by glutamine---fructose-6-phosphate transaminase (isomerizing): glmS (NP439_01545).
2. D-Glucosamine 6-phosphate => alpha-D-Glucosamine 1-phosphate. alpha-D-Glucosamine 1-phosphate <=> D-Glucosamine 6-phosphate (R02060, EC 5.4.2.10). Catalysed by phosphoglucosamine mutase: glmM (NP439_01515).
3. alpha-D-Glucosamine 1-phosphate => N-Acetyl-alpha-D-glucosamine 1-phosphate. Acetyl-CoA + alpha-D-Glucosamine 1-phosphate <=> CoA + N-Acetyl-alpha-D-glucosamine 1-phosphate (R05332, EC 2.3.1.157). Catalysed by bifunctional UDP-N-acetylglucosamine pyrophosphorylase / glucosamine-1-phosphate N-acetyltransferase: glmU (NP439_00330).
4. N-Acetyl-alpha-D-glucosamine 1-phosphate => UDP-N-acetyl-alpha-D-glucosamine. UTP + N-Acetyl-alpha-D-glucosamine 1-phosphate <=> Diphosphate + UDP-N-acetyl-alpha-D-glucosamine (R00416, EC 2.7.7.23). Catalysed by bifunctional UDP-N-acetylglucosamine pyrophosphorylase / glucosamine-1-phosphate N-acetyltransferase: glmU.
5. UDP-N-acetyl-alpha-D-glucosamine => UDP-N-acetyl-3-(1-carboxyvinyl)-D-glucosamine. Phosphoenolpyruvate + UDP-N-acetyl-alpha-D-glucosamine <=> UDP-N-acetyl-3-(1-carboxyvinyl)-D-glucosamine + Orthophosphate (R00660, EC 2.5.1.7). Catalysed by UDP-N-acetylglucosamine 1-carboxyvinyltransferase: murA (NP439_21620), NP439_21790.
6. UDP-N-acetyl-3-(1-carboxyvinyl)-D-glucosamine => UDP-N-acetylmuramate. UDP-N-acetylmuramate + NAD+ <=> UDP-N-acetyl-3-(1-carboxyvinyl)-D-glucosamine + NADH + H+ (R03191, EC 1.3.1.98). Catalysed by UDP-N-acetylmuramate dehydrogenase: murB (NP439_05325). Alternatively: UDP-N-acetylmuramate + NADP+ <=> UDP-N-acetyl-3-(1-carboxyvinyl)-D-glucosamine + NADPH + H+ (R03192, EC 1.3.1.98). Catalysed by UDP-N-acetylmuramate dehydrogenase: murB.

## UDP-Glc biosynthesis, Glc => UDP-Glc (module M00549, complete in this genome)
1. alpha-D-Glucose => alpha-D-Glucose 6-phosphate. ATP + alpha-D-Glucose <=> ADP + alpha-D-Glucose 6-phosphate (R01786, EC 2.7.1.2). Catalysed by glucokinase: NP439_14860.
2. alpha-D-Glucose 6-phosphate => D-Glucose 1-phosphate. D-Glucose 1-phosphate <=> alpha-D-Glucose 6-phosphate (R00959, EC 5.4.2.2). Catalysed by phosphoglucomutase: NP439_03570.
3. D-Glucose 1-phosphate => UDP-glucose. UTP + D-Glucose 1-phosphate <=> Diphosphate + UDP-glucose (R00289, EC 2.7.7.9). Catalysed by UTP--glucose-1-phosphate uridylyltransferase: galU (NP439_21455).

## dTDP-D-Fuc4NAc biosynthesis, Glc-1P => dTDP-D-Fuc4NAc (module M01025, partly present)
1. D-Glucose 1-phosphate => dTDP-glucose. dTTP + D-Glucose 1-phosphate <=> Diphosphate + dTDP-glucose (R02328, EC 2.7.7.24). Catalysed by glucose-1-phosphate thymidylyltransferase: rfbA (NP439_18485).
2. dTDP-glucose => dTDP-4-oxo-6-deoxy-D-glucose. dTDP-glucose <=> dTDP-4-oxo-6-deoxy-D-glucose + H2O (R06513, EC 4.2.1.46). Catalysed by dTDP-glucose 4,6-dehydratase: rfbB (NP439_18480).
3. dTDP-4-oxo-6-deoxy-D-glucose => dTDP-4-amino-4,6-dideoxy-D-galactose. dTDP-4-amino-4,6-dideoxy-D-galactose + 2-Oxoglutarate <=> dTDP-4-oxo-6-deoxy-D-glucose + L-Glutamate (R04438, EC 2.6.1.59). Catalysed by dTDP-4-amino-4,6-dideoxygalactose transaminase: rffA (NP439_18460).
4. dTDP-4-amino-4,6-dideoxy-D-galactose => dTDP-4-acetamido-4,6-dideoxy-alpha-D-galactose. Reaction R10142.

## UDP-GalNAcA biosynthesis, UDP-GlcNAc => UDP-GalNAcA (module M01036, partly present)
1. UDP-N-acetyl-alpha-D-glucosamine => UDP-N-acetyl-2-amino-2-deoxy-D-glucuronate. UDP-N-acetyl-alpha-D-glucosamine + 2 NAD+ + H2O <=> UDP-N-acetyl-2-amino-2-deoxy-D-glucuronate + 2 NADH + 2 H+ (R00421, EC 1.1.1.136). Catalysed by UDP-N-acetyl-D-glucosamine/UDP-N-acetyl-D-galactosamine dehydrogenase: NP439_21460.
2. UDP-N-acetyl-2-amino-2-deoxy-D-glucuronate <=> UDP-N-acetyl-D-galactosaminuronic acid. Reaction R08706.
3. From the substrate of step 1: UDP-N-acetyl-alpha-D-glucosamine <=> UDP-N-acetyl-D-galactosamine. Reaction R00418.
4. UDP-N-acetyl-D-galactosamine => UDP-N-acetyl-D-galactosaminuronic acid. UDP-N-acetyl-D-galactosamine + 2 NAD+ + H2O <=> UDP-N-acetyl-D-galactosaminuronic acid + 2 NADH + 2 H+ (R06894, EC 1.1.1.-). Catalysed by UDP-N-acetyl-D-glucosamine/UDP-N-acetyl-D-galactosamine dehydrogenase: NP439_21460.

## Further reactions
- D-Fructose 6-phosphate <=> D-Mannose 6-phosphate. D-Mannose 6-phosphate <=> D-Fructose 6-phosphate (R00772, EC 5.3.1.8). Catalysed by mannose-6-phosphate isomerase: manA (NP439_21025).
- UDP-2-acetamido-2,6-dideoxy-beta-L-arabino-hexos-4-ulose <=> UDP-2-acetamido-2,6-dideoxy-beta-L-lyxo-4-hexulose (R12553, EC 1.1.1.367). Catalysed by UDP-2-acetamido-2,6-beta-L-arabino-hexul-4-ose reductase: NP439_10445.
- UDP-2-acetamido-2,6-dideoxy-beta-L-lyxo-4-hexulose => UDP-2-acetamido-2,6-dideoxy-beta-L-talose. UDP-2-acetamido-2,6-dideoxy-beta-L-lyxo-4-hexulose + NADPH + H+ <=> UDP-2-acetamido-2,6-dideoxy-beta-L-talose + NADP+ (R12552, EC 1.1.1.367). Catalysed by UDP-2-acetamido-2,6-beta-L-arabino-hexul-4-ose reductase: NP439_10445.
- 1,6-Anhydro-N-acetyl-beta-muramate => N-Acetylmuramic acid 6-phosphate. ATP + 1,6-Anhydro-N-acetyl-beta-muramate + H2O <=> ADP + N-Acetylmuramic acid 6-phosphate (R12755, EC 2.7.1.170). Catalysed by anhydro-N-acetylmuramic acid kinase: anmK (NP439_03080).
- UDP-glucose => UDP-glucuronate. UDP-glucose + H2O + 2 NAD+ <=> UDP-glucuronate + 2 NADH + 2 H+ (R00286, EC 1.1.1.22). Catalysed by UDPglucose 6-dehydrogenase: NP439_21250.
- D-Glucose 1-phosphate => ADP-glucose. ATP + D-Glucose 1-phosphate <=> Diphosphate + ADP-glucose (R00948, EC 2.7.7.27). Catalysed by glucose-1-phosphate adenylyltransferase: NP439_03580, NP439_03585.
- alpha-D-Glucose 6-phosphate <=> D-Fructose 6-phosphate (R13199, EC 5.3.1.9). Catalysed by glucose-6-phosphate isomerase: NP439_17965.
- D-Fructose => D-Fructose 6-phosphate. ATP + D-Fructose <=> ADP + D-Fructose 6-phosphate (R00760, EC 2.7.1.4). Catalysed by fructokinase: NP439_22775.

## Modules complete in this genome
- UDP-Glc biosynthesis, Glc => UDP-Glc (M00549)
- UDP-GlcNAc biosynthesis, prokaryotes, Fru-6P => UDP-GlcNAc (M00909)
- UDP-MurNAc biosynthesis, Fru-6P => UDP-MurNAc (M00995)
